Alanine, aspartate and glutamate metabolism in Mycobacteroides abscessus
Subsystem of 36809.583 (emmamglass/ProbioticsAndWomensHealth), a genome-scale metabolic model of Mycobacteroides abscessus. It holds 23 reactions and 45 genes.
The model file names no subsystems; reactions are grouped by the subsystem or pathway that their identifiers have in BiGG, VMH, KEGG or MetaCyc, so a group may be only a fragment of its pathway.
The model names genes by KEGG entries, such as mete:tca_01749. These are probably homologs, not this organism's own genes.

1. 2-Oxosuccinamate amidohydrolase, EC 3.5.1.-, 3.5.1.3
   2-Oxosuccinamate + H2O <=> Oxaloacetate + NH3  (cytosol)
   Genes: mete:tca_01749 or cohn:KCTCHS21_26570 or mche:BB28_02225

2. 2-oxoglutarate-glutamate aminotransferase, EC 2.6.1.1
   2-Oxoglutarate + L-Aspartate <=> L-Glutamate + Oxaloacetate  (cytosol)
   Genes: tts:Ththe16_0341

3. (S)-1-Pyrroline-5-Carboxylate:Nadp+ Oxidoreductase, EC 1.5.1.12
   1-Pyrroline-5-carboxylate + 2 H2O + NADP <=> NADPH + L-Glutamate + H+  (cytosol)
   Genes: mabl:MMASJCM_1358 or psl:Psta_0870

4. 1-Pyrroline-5-Carboxylate Dehydrogenase, EC 1.5.1.12
   2 H2O + NAD + 1-Pyrroline-5-carboxylate <=> NADH + L-Glutamate + H+  (cytosol)
   Genes: mabl:MMASJCM_1358 or psl:Psta_0870

5. Glutamate-Ammonia Ligase, EC 6.3.1.2
   ATP + NH3 + L-Glutamate => ADP + Phosphate + L-Glutamine + H+  (cytosol)
   Genes: mab:MAB_1920 or mab:MAB_1933c

6. GLUN, EC 3.5.1.2, 3.5.1.38, 6.3.5.4
   H2O + L-Glutamine => NH3 + L-Glutamate  (cytosol)
   Genes: fsy:FsymDg_3316 or mab:MAB_2828c or haxi:HAALTHF_04080n or mab:MAB_2827c

7. GOGAT, EC 1.4.1.13
   NADP + 2 L-Glutamate <=> NADPH + 2-Oxoglutarate + L-Glutamine + H+  (cytosol)
   Genes: tle:Tlet_0421 or mab:MAB_0092 or fpe:Ferpe_2010 or mab:MAB_0091 or pses:PSCI_2239 or mab:MAB_2486c

8. 2-Oxoglutaramate amidohydrolase, EC 3.5.1.-, 3.5.1.111, 3.5.1.3
   2-Oxoglutaramate + H2O <=> NH3 + 2-Oxoglutarate  (cytosol)
   Genes: mete:tca_01749 or cohn:KCTCHS21_26570 or mche:BB28_02225

9. Glutamate Dehydrogenase 2, EC 1.4.1.3, 1.4.1.4
   H2O + NADP + L-Glutamate <=> NADPH + NH3 + 2-Oxoglutarate + H+  (cytosol)
   Genes: tle:Tlet_0421 or mab:MAB_0092 or mab:MAB_3800c or fpe:Ferpe_2010 or mab:MAB_0091 or pses:PSCI_2239 or mab:MAB_2486c

10. L-Glutamate:NAD+ oxidoreductase (deaminating), EC 1.4.1.2, 1.4.1.3, 1.4.1.4
   H2O + NAD + L-Glutamate <=> NADH + NH3 + 2-Oxoglutarate + H+  (cytosol)
   Genes: roa:Pd630_LPD00914 or roa:Pd630_LPD07484 or mab:MAB_1561

11. Gaba Transaminase, EC 2.6.1.19
   2-Oxoglutarate + GABA <=> 4-Oxobutanoate + L-Glutamate  (cytosol)
   Genes: mab:MAB_0821 or pst:PSPTO_0259 or mabl:MMASJCM_4293 or mab:MAB_4417c

12. Glucosamine--Fructose-6-Phosphate Aminotransferase (Isomerizing), EC 2.6.1.16
   L-Glutamine + D-fructose-6-phosphate <=> L-Glutamate + D-Glucosamine phosphate  (cytosol)
   Genes: mab:MAB_0363c or mab:MAB_3743c

13. GLUDC, EC 4.1.1.15
   L-Glutamate + H+ => CO2 + GABA  (cytosol)
   Genes: mab:MAB_3740c

14. ALT, EC 2.6.1.2
   2-Oxoglutarate + L-Alanine <=> Pyruvate + L-Glutamate  (cytosol)
   Genes: mab:MAB_4294

15. L-Alanine:NAD+ oxidoreductase (deaminating), EC 1.4.1.1
   H2O + NAD + L-Alanine <=> NADH + NH3 + Pyruvate + H+  (cytosol)
   Genes: mab:MAB_3100

16. Succinate-Semialdehyde Dehydrogenase (Nad(P)+), EC 1.2.1.16, 1.2.1.79
   H2O + NADP + 4-Oxobutanoate <=> NADPH + Succinate + 2 H+  (cytosol)
   Genes: mab:MAB_3471 or mab:MAB_4322 or mab:MAB_4208 or mab:MAB_4418 or hdl:HALDL1_15620

17. Succinate-semialdehyde dehydrogenase, EC 1.2.1.16, 1.2.1.24
   H2O + NAD + 4-Oxobutanoate <=> NADH + Succinate + 2 H+  (cytosol)
   Genes: mab:MAB_3471 or mab:MAB_4322 or mab:MAB_4208 or mab:MAB_4418 or hdl:HALDL1_15620

18. AS, EC 6.3.5.4
   H2O + ATP + L-Aspartate + L-Glutamine => PPi + AMP + L-Glutamate + 2 H+ + L-Asparagine  (cytosol)
   Genes: mab:MAB_1960c

19. ASNN, EC 3.5.1.1, 3.5.1.38
   L-Asparagine + H2O => NH3 + L-Aspartate  (cytosol)
   Genes: mab:MAB_2701 or slau:SLA_1544

20. L-Aspartate ammonia-lyase, EC 3.5.1.38, 4.3.1.1
   L-Aspartate <=> NH3 + Fumarate  (cytosol)
   Genes: ial:IALB_2646 or nev:NTE_00759

21. 2-(Nomega-L-arginino)succinate arginine-lyase (fumarate-forming), EC 4.3.2.1
   L-Argininosuccinate <=> L-Arginine + Fumarate  (cytosol)
   Genes: mab:MAB_2343 or cbol:CGC65_22565

22. L-ASPARTATE-OXIDASE-RXN, EC 1.4.3.16, 1.4.3.2
   H2O + O2 + L-Aspartate => NH3 + H2O2 + Oxaloacetate  (cytosol)
   Genes: mab:MAB_2673c

23. ARGSS, EC 6.3.4.5
   ATP + L-Aspartate + Citrulline => PPi + AMP + 2 H+ + L-Argininosuccinate  (cytosol)
   Genes: mab:MAB_2342

Genes: fsy:FsymDg_3316, mab:MAB_2828c, haxi:HAALTHF_04080n, mab:MAB_2827c, mab:MAB_2343, cbol:CGC65_22565, mete:tca_01749, cohn:KCTCHS21_26570, mche:BB28_02225, mabl:MMASJCM_1358, psl:Psta_0870, ial:IALB_2646, nev:NTE_00759, mab:MAB_2701, slau:SLA_1544, mab:MAB_1920, mab:MAB_1933c, tle:Tlet_0421, mab:MAB_0092, fpe:Ferpe_2010, mab:MAB_0091, pses:PSCI_2239, mab:MAB_2486c, mab:MAB_3800c, mab:MAB_0363c, mab:MAB_3743c, roa:Pd630_LPD00914, roa:Pd630_LPD07484, mab:MAB_1561, mab:MAB_1960c, mab:MAB_0821, pst:PSPTO_0259, mabl:MMASJCM_4293, mab:MAB_4417c, mab:MAB_3740c, mab:MAB_3471, mab:MAB_4322, mab:MAB_4208, mab:MAB_4418, hdl:HALDL1_15620, mab:MAB_2673c, mab:MAB_3100, tts:Ththe16_0341, mab:MAB_4294, mab:MAB_2342